Toluene degradation - Burkholderia pseudomallei MSHR146
KEGG pathway bpsu00623
Organism: Burkholderia pseudomallei MSHR146 (Prokaryotes > Bacteria > Betaproteobacteria > Burkholderia)
Derived from the reference map by orthology, which does not show that the pathway is active here.
Class: Metabolism > Xenobiotics biodegradation and metabolism

Reactions
  Benzaldehyde => Benzoate. Benzaldehyde + NAD+ + H2O <=> Benzoate + NADH + H+ (R01419, EC 1.2.1.28). Catalysed by benzaldehyde dehydrogenase (NAD): BBN_2728.
  3-Hydroxybenzaldehyde => 3-Hydroxybenzoate. 3-Hydroxybenzaldehyde + NAD+ + H2O <=> 3-Hydroxybenzoate + NADH + H+ (R07667, EC 1.2.1.28). Catalysed by benzaldehyde dehydrogenase (NAD): BBN_2728.
  4-Hydroxybenzaldehyde => 4-Hydroxybenzoate. 4-Hydroxybenzaldehyde + NAD+ + H2O <=> 4-Hydroxybenzoate + NADH + H+ (R01293, EC 1.2.1.28). Catalysed by benzaldehyde dehydrogenase (NAD): BBN_2728.
  4-Methylcatechol => 3-Methyl-cis,cis-hexadienedioate. 4-Methylcatechol + Oxygen <=> 3-Methyl-cis,cis-hexadienedioate (R05299, EC 1.13.11.1). Catalysed by catechol 1,2-dioxygenase: catA (BBN_5356).
  3-Methyl-cis,cis-hexadienedioate => 4-Methylmuconolactone. 4-Methylmuconolactone <=> 3-Methyl-cis,cis-hexadienedioate (R05300, EC 5.5.1.1). Catalysed by muconate cycloisomerase: catB (BBN_5355).
  3-Methyl-cis,cis-hexadienedioate <=> 3-Methylmuconolactone (R09229, EC 5.5.1.1). Catalysed by muconate cycloisomerase: catB.
  3-Chloro-2-methyldienelactone => 3-Chloro-2-methylmaleylacetate. 3-Chloro-2-methyldienelactone + H2O <=> 3-Chloro-2-methylmaleylacetate (R09220, EC 3.1.1.45). Catalysed by carboxymethylenebutenolidase: BBN_134, BBN_5226.
  2-Chloro-5-methyl-cis-dienelactone => 2-Chloro-5-methylmaleylacetate. 2-Chloro-5-methyl-cis-dienelactone + H2O <=> 2-Chloro-5-methylmaleylacetate (R09222, EC 3.1.1.45). Catalysed by carboxymethylenebutenolidase: BBN_134, BBN_5226.
